One subsystem of AGORA2 Helicobacter pylori Hp M2, a genome-scale metabolic model of Helicobacter pylori Hp M2, version 2.01: 13 reactions and 12 genes.
Reactions are grouped by the subsystem they have in other AGORA2 strains.

reaction | equation | compartment | EC | gene rule | PMID
3-Mercaptopyruvate Sulfurtransferase | hydrogen cyanide + 3-mercaptopyruvate => H+ + Pyruvate + thiocyanate | cytoplasm | 2.8.1.2 | AYS02_RS07980 or WP_000376955.1 or WP_001155633.1 | -
L-methionine-S-oxide reductase, reversible | L-Methionine Sulfoxide + Reduced thioredoxin <=> H2O + L-methionine + Oxidized thioredoxin | cytoplasm | 1.8.4.13, 1.8.4.14 | AYS02_RS01380 | -
Methionine Adenosyltransferase | ATP + H2O + L-methionine => S-Adenosyl-L-methionine + phosphate + Diphosphate | cytoplasm | 2.5.1.6 | AYS02_RS01245 | -
S-adenosyl-L-methionine:S-adenosyl-L-methionine 3-amino-3-carboxypropyltransferase | 3 S-Adenosyl-L-methionine <=> 3 5-Methylthioadenosine + 4 H+ + Nicotianamine | cytoplasm | - | WP_001879057.1 | -
cysteine synthase (Thiosulfate) | O-Acetyl-L-serine + Reduced thioredoxin + thiosulfate(2-) <=> Acetate + L-cysteine + H+ + Sulfite + Oxidized thioredoxin | cytoplasm | 2.5.1.47 | WP_001879057.1 | -
Cysteine Desulfhydrase | L-cysteine + H2O => Hydrogen sulfide + Ammonium + Pyruvate | cytoplasm | 4.4.1.1 | AYS02_RS00830 or WP_001242871.1 | -
cysteine synthase | O-Acetyl-L-serine + Hydrogen sulfide => Acetate + L-cysteine + H+ | cytoplasm | 2.5.1.47 | 992118.3.185_8.peg | -
3-Mercaptopyruvate:Cyanide Sulfurtransferase | 3-mercaptopyruvate + Sulfite => Pyruvate + thiosulfate(2-) | cytoplasm | 2.8.1.2 | WP_001155633.1 or WP_000376955.1 or AYS02_RS07980 | -
S-ribosylhomocysteine cleavage enzyme | S-Ribosyl-L-homocysteine => 4,5-dihydroxy-2,3-pentanedione + L-homocysteine | cytoplasm | 4.4.1.21 | AYS02_RS00825 | -
Cystathionine Beta-Synthase | L-homocysteine + L-serine => L-cystathionine + H2O | cytoplasm | 4.2.1.22 | 992118.3.185_8.peg | -
Cystathionine G-Lyase | L-cystathionine + H2O => 2-Oxobutanoate + L-cysteine + Ammonium | cytoplasm | 4.4.1.1 | AYS02_RS00830 | -
Serine acetyltransferase (EC 2.3.1.30) | Acetyl-CoA + L-serine => O-Acetyl-L-serine + CoA | cytoplasm | 2.3.1.30 | 992118.3.1303_1.peg | -
L-Serine Ammonia-Lyase Ec:4.3.1.17 | L-serine => Ammonium + Pyruvate | cytoplasm | 4.3.1.17 | AYS02_RS00940 and AYS02_RS00940 | -

Genes: WP_001879057.1, AYS02_RS00830, WP_001242871.1, 992118.3.185_8.peg, WP_001155633.1, WP_000376955.1, AYS02_RS07980, AYS02_RS01245, AYS02_RS01380, AYS02_RS00825, 992118.3.1303_1.peg, AYS02_RS00940

Subsystem: Methionine and cysteine metabolism